One subsystem of SRR9220655.asm1 (Gibbons-Lab/2021_microbiome_course_data), a genome-scale metabolic model of an organism or community that the file does not name: 7 reactions and 5 genes.
The model file names no subsystems; reactions are grouped by the subsystem or pathway that their identifiers have in BiGG, VMH, KEGG or MetaCyc, so a group may be only a fragment of its pathway.

- DAMP + DATP ⇌ 2 DADP in the cytosol. Adenylate kinase (d form), encoded by k141_36_94. MetaNetX MNXR95454.
- ADPglucose + H2O → AMP + D-Glucose 1-phosphate + 2 H+ in the cytosol. ADPglucose diphosphatase (EC 3.6.1.13, 3.6.1.21, 3.6.1.9), encoded by k141_11_66. KEGG R00951; MetaNetX MNXR95478.
- H2O + 3'-Phosphoadenylyl sulfate → Adenosine 5'-phosphosulfate + Phosphate in the cytosol. 3'-Phospho-5'-adenylyl sulfate 3'-phosphohydrolase (EC 3.1.3.7), encoded by k141_31_8. KEGG R00508; MetaNetX MNXR96322.
- CMP + CTP ⇌ 2 CDP in the cytosol. Adenylate kinase, encoded by k141_36_94. MetaNetX MNXR96876.
- CTP + DCMP ⇌ CDP + DCDP in the cytosol. Adenylate kinase, encoded by k141_36_94. MetaNetX MNXR97054.
- ATP + DIDP; 2'-deoxyinosine-5'-diphosphate(3-) ⇌ ADP + DITP(4-) in the cytosol. Nucleoside-diphosphate kinase (ATP dIDP) (EC 2.7.4.6), encoded by k141_32_7. Rhea 30939, 30940; KEGG R03530; MetaNetX MNXR101934.
- ATP + H+ + Sulfate → Adenosine 5'-phosphosulfate + Diphosphate in the cytosol. Sulfate adenylyltransferase (EC 2.7.7.4), encoded by k141_27_58. Rhea 18133, 18134; KEGG R00529; MetaNetX MNXR104240.

Genes: k141_36_94, k141_11_66, k141_31_8, k141_32_7, k141_27_58

Subsystem: Nucleotides